A KEGG organism pathway
Organism: Comamonas thiooxydans (Prokaryotes > Bacteria > Betaproteobacteria > Comamonas) (part 3 of 8)
Derived from the reference map by orthology, which does not show that the pathway is active here.

Reaction sequence 20:
3) N-(5-Phospho-D-ribosyl)anthranilate <=> 1-(2-Carboxyphenylamino)-1-deoxy-D-ribulose 5-phosphate (R03509, EC 5.3.1.24). Catalysed by phosphoribosylanthranilate isomerase: CtCNB1_1001.
4) 1-(2-Carboxyphenylamino)-1-deoxy-D-ribulose 5-phosphate <=> Indoleglycerol phosphate. 1-(2-Carboxyphenylamino)-1-deoxy-D-ribulose 5-phosphate <=> Indoleglycerol phosphate + CO2 + H2O (R03508, EC 4.1.1.48). Catalysed by indole-3-glycerol phosphate synthase: CtCNB1_4463.
5) Indoleglycerol phosphate <=> L-Tryptophan. L-Serine + Indoleglycerol phosphate <=> L-Tryptophan + D-Glyceraldehyde 3-phosphate + H2O (R02722, EC 4.2.1.20). Catalysed by tryptophan synthase alpha chain: CtCNB1_0999; tryptophan synthase beta chain: CtCNB1_0133, CtCNB1_1000.

Reaction sequence 21:
1) Acetyl-CoA + Oxaloacetate <=> Citrate. Reaction R00351 (CtCNB1_3351, CtCNB1_3395, CtCNB1_1269), as in step 1 of reaction sequence 4.
2) Citrate <=> cis-Aconitate. Reaction R01325 (CtCNB1_3356, CtCNB1_3357, CtCNB1_3384), as in step 2 of reaction sequence 4.
3) cis-Aconitate <=> Isocitrate. Reaction R01900 (CtCNB1_3356, CtCNB1_3357, CtCNB1_3384), as in step 2 of reaction sequence 4.
4) Isocitrate <=> Glyoxylate. Isocitrate <=> Succinate + Glyoxylate (R00479, EC 4.1.3.1). Catalysed by isocitrate/methylisocitrate lyase: CtCNB1_3032.
5) Acetyl-CoA + Glyoxylate <=> (S)-Malate. (S)-Malate + CoA <=> Acetyl-CoA + H2O + Glyoxylate (R00472, EC 2.3.3.9). Catalysed by malate synthase: CtCNB1_4550.
6) (S)-Malate <=> Oxaloacetate. Reaction R00342 (CtCNB1_3388), as in step 10 of reaction sequence 4.

Reaction sequence 22:
1) L-Aspartate <=> 4-Phospho-L-aspartate. Reaction R00480 (CtCNB1_1206), as in step 1 of reaction sequence 11.
2) 4-Phospho-L-aspartate <=> L-Aspartate 4-semialdehyde. Reaction R02291 (CtCNB1_1004), as in step 2 of reaction sequence 11.
3) L-Aspartate 4-semialdehyde <=> L-Homoserine. L-Homoserine + NAD+ <=> L-Aspartate 4-semialdehyde + NADH + H+ (R01773, EC 1.1.1.3). Catalysed by homoserine dehydrogenase: CtCNB1_1023. Alternatively: L-Homoserine + NADP+ <=> L-Aspartate 4-semialdehyde + NADPH + H+ (R01775, EC 1.1.1.3). Catalysed by homoserine dehydrogenase: CtCNB1_1023.
4) L-Homoserine <=> O-Phospho-L-homoserine. ATP + L-Homoserine <=> ADP + O-Phospho-L-homoserine (R01771, EC 2.7.1.39). Catalysed by homoserine kinase type II: CtCNB1_0919.
5) O-Phospho-L-homoserine <=> L-Threonine. O-Phospho-L-homoserine + H2O <=> L-Threonine + Orthophosphate (R01466, EC 4.2.3.1). Catalysed by threonine synthase: CtCNB1_1025.

Reaction sequence 23:
1) UDP <=> dUDP. Reaction R02018 (CtCNB1_2089, CtCNB1_4082, CtCNB1_4083), as in step 7 of reaction sequence 16.
2) dUDP <=> dUTP. Reaction R02331 (CtCNB1_3292), as in step 8 of reaction sequence 16.
3) dUTP <=> dUMP. dUTP + H2O <=> dUMP + Diphosphate (R02100, EC 3.6.1.23). Catalysed by dUTP diphosphatase: CtCNB1_1133.
4) dUMP <=> dTMP. dUMP + 5,10-Methylenetetrahydrofolate <=> Dihydrofolate + dTMP (R02101, EC 2.1.1.45). Catalysed by thymidylate synthase: CtCNB1_3258.
5) dTMP <=> dTDP. ATP + dTMP <=> ADP + dTDP (R02094, EC 2.7.4.9). Catalysed by dTMP kinase: CtCNB1_1610.
6) dTDP <=> dTTP. ATP + dTDP <=> ADP + dTTP (R02093, EC 2.7.4.6). Catalysed by nucleoside-diphosphate kinase: CtCNB1_3292.

Reaction sequence 24 (genes listed for only part of it):
1) AMP <=> IMP. Reaction R00181. No gene is listed for this step.
2) IMP <=> Inosine. IMP + H2O <=> Inosine + Orthophosphate (R01126, EC 3.1.3.5). Catalysed by 5'-nucleotidase: CtCNB1_0615, CtCNB1_3242; 5'/3'-nucleotidase: CtCNB1_3298.
3) From the substrate of step 1: AMP <=> Adenosine. AMP + H2O <=> Adenosine + Orthophosphate (R00183, EC 3.1.3.5). Catalysed by 5'-nucleotidase: CtCNB1_0615, CtCNB1_3242; 5'/3'-nucleotidase: CtCNB1_3298.
4) Adenosine <=> Inosine. Adenosine + H2O <=> Inosine + Ammonia (R01560, EC 3.5.4.4). Catalysed by purine-nucleoside/S-methyl-5'-thioadenosine phosphorylase / adenosine deaminase: CtCNB1_2353.
5) Inosine <=> Hypoxanthine. Inosine + Orthophosphate <=> Hypoxanthine + alpha-D-Ribose 1-phosphate (R01863, EC 2.4.2.1). Catalysed by purine-nucleoside/S-methyl-5'-thioadenosine phosphorylase / adenosine deaminase: CtCNB1_2353; purine/pyrimidine-nucleoside phosphorylase: CtCNB1_1400.
6) Hypoxanthine <=> Xanthine. Hypoxanthine + NAD+ + H2O <=> Xanthine + NADH + H+ (R01768, EC 1.17.1.4). Catalysed by xanthine dehydrogenase small subunit: CtCNB1_0544; xanthine dehydrogenase large subunit: CtCNB1_0545.
7) Xanthine <=> Urate. Xanthine + NAD+ + H2O <=> Urate + NADH + H+ (R02103, EC 1.17.1.4). Catalysed by xanthine dehydrogenase small subunit: CtCNB1_0544; xanthine dehydrogenase large subunit: CtCNB1_0545.

Reaction sequence 25:
1) L-Glutamate <=> N-Acetyl-L-glutamate. Acetyl-CoA + L-Glutamate <=> CoA + N-Acetyl-L-glutamate (R00259, EC 2.3.1.1). Catalysed by glutamate N-acetyltransferase / amino-acid N-acetyltransferase: CtCNB1_0754; amino-acid N-acetyltransferase: CtCNB1_2092.
2) N-Acetyl-L-glutamate <=> N-Acetyl-L-glutamate 5-phosphate. ATP + N-Acetyl-L-glutamate <=> ADP + N-Acetyl-L-glutamate 5-phosphate (R02649, EC 2.7.2.8). Catalysed by acetylglutamate kinase: CtCNB1_4211.
3) N-Acetyl-L-glutamate 5-phosphate <=> N-Acetyl-L-glutamate 5-semialdehyde. N-Acetyl-L-glutamate 5-semialdehyde + Orthophosphate + NADP+ <=> N-Acetyl-L-glutamate 5-phosphate + NADPH + H+ (R03443, EC 1.2.1.38). Catalysed by N-acetyl-gamma-glutamyl-phosphate reductase: CtCNB1_4776.
4) N-Acetyl-L-glutamate 5-semialdehyde <=> N-Acetylornithine. N-Acetylornithine + 2-Oxoglutarate <=> N-Acetyl-L-glutamate 5-semialdehyde + L-Glutamate (R02283, EC 2.6.1.11). Catalysed by acetylornithine/N-succinyldiaminopimelate aminotransferase: CtCNB1_0191, CtCNB1_3639.
5) N-Acetylornithine <=> L-Ornithine. N-Acetylornithine + L-Glutamate <=> L-Ornithine + N-Acetyl-L-glutamate (R02282, EC 2.3.1.35). Catalysed by glutamate N-acetyltransferase / amino-acid N-acetyltransferase: CtCNB1_0754.

Reaction sequence 26:
1) IMP <=> Xanthosine 5'-phosphate. IMP + NAD+ + H2O <=> Xanthosine 5'-phosphate + NADH + H+ (R01130, EC 1.1.1.205). Catalysed by IMP dehydrogenase: CtCNB1_2407.
2) Xanthosine 5'-phosphate <=> GMP. ATP + Xanthosine 5'-phosphate + Ammonia <=> AMP + Diphosphate + GMP (R01230, EC 6.3.5.2). Catalysed by GMP synthase (glutamine-hydrolysing): CtCNB1_1832, CtCNB1_2410. Alternatively: ATP + Xanthosine 5'-phosphate + L-Glutamine + H2O <=> AMP + Diphosphate + GMP + L-Glutamate (R01231, EC 6.3.5.2). Catalysed by GMP synthase (glutamine-hydrolysing): CtCNB1_1832, CtCNB1_2410.
3) GMP <=> GDP. ATP + GMP <=> ADP + GDP (R00332, EC 2.7.4.8). Catalysed by guanylate kinase: CtCNB1_3790.
4) GDP <=> GTP. ATP + GDP <=> ADP + GTP (R00330, EC 2.7.4.6). Catalysed by nucleoside-diphosphate kinase: CtCNB1_3292.

Reaction sequence 27:
1) UMP <=> UDP. ATP + UMP <=> ADP + UDP (R00158, EC 2.7.4.22). Catalysed by uridylate kinase: CtCNB1_3230.
2) UDP <=> UTP. ATP + UDP <=> ADP + UTP (R00156, EC 2.7.4.6). Catalysed by nucleoside-diphosphate kinase: CtCNB1_3292.
3) UTP <=> CTP. ATP + UTP + Ammonia <=> ADP + Orthophosphate + CTP (R00571, EC 6.3.4.2). Catalysed by CTP synthase: CtCNB1_1130. Alternatively: ATP + UTP + L-Glutamine + H2O <=> ADP + Orthophosphate + CTP + L-Glutamate (R00573, EC 6.3.4.2). Catalysed by CTP synthase: CtCNB1_1130.
4) CTP <=> CDP. ATP + CDP <=> ADP + CTP (R00570, EC 2.7.4.6). Catalysed by nucleoside-diphosphate kinase: CtCNB1_3292.

Reaction sequence 28:
1) L-Histidine <=> Urocanate. L-Histidine <=> Urocanate + Ammonia (R01168, EC 4.3.1.3). Catalysed by histidine ammonia-lyase: CtCNB1_0164.
2) Urocanate <=> 4-Imidazolone-5-propanoate. 4-Imidazolone-5-propanoate <=> Urocanate + H2O (R02914, EC 4.2.1.49). Catalysed by urocanate hydratase: CtCNB1_0167.
3) 4-Imidazolone-5-propanoate <=> N-Formimino-L-glutamate. 4-Imidazolone-5-propanoate + H2O <=> N-Formimino-L-glutamate (R02288, EC 3.5.2.7). Catalysed by imidazolonepropionase: CtCNB1_0170.
4) N-Formimino-L-glutamate <=> N-Formyl-L-glutamate. N-Formimino-L-glutamate + H2O <=> N-Formyl-L-glutamate + Ammonia (R02286, EC 3.5.3.13). Catalysed by formimidoylglutamate deiminase: CtCNB1_0174.
5) N-Formyl-L-glutamate <=> L-Glutamate. N-Formyl-L-glutamate + H2O <=> Formate + L-Glutamate (R00525, EC 3.5.1.68). Catalysed by N-formylglutamate deformylase: CtCNB1_0175.

Reaction sequence 29:
1) L-Valine <=> 3-Methyl-2-oxobutanoic acid. Reaction R01214 (CtCNB1_0117), as in step 5 of reaction sequence 7.
2) 3-Methyl-2-oxobutanoic acid <=> 2-Dehydropantoate. 5,10-Methylenetetrahydrofolate + 3-Methyl-2-oxobutanoic acid + H2O <=> Tetrahydrofolate + 2-Dehydropantoate (R01226, EC 2.1.2.11). Catalysed by 3-methyl-2-oxobutanoate hydroxymethyltransferase: CtCNB1_3876.
3) 2-Dehydropantoate <=> (R)-Pantoate. (R)-Pantoate + NADP+ <=> 2-Dehydropantoate + NADPH + H+ (R02472, EC 1.1.1.169). Catalysed by 2-dehydropantoate 2-reductase: CtCNB1_1193, CtCNB1_3905, CtCNB1_4061.
4) New starting compound: L-Aspartate <=> beta-Alanine. L-Aspartate <=> beta-Alanine + CO2 (R00489, EC 4.1.1.11). Catalysed by aspartate 1-decarboxylase: CtCNB1_3866.
5) (R)-Pantoate + beta-Alanine <=> Pantothenate. ATP + (R)-Pantoate + beta-Alanine <=> AMP + Diphosphate + Pantothenate (R02473, EC 6.3.2.1). Catalysed by pantoate--beta-alanine ligase: CtCNB1_3877.

Reaction sequence 30:
1) D-Fructose 6-phosphate + D-Glyceraldehyde 3-phosphate <=> D-Erythrose 4-phosphate + D-Xylulose 5-phosphate (R01067, EC 2.2.1.1). Catalysed by transketolase: CtCNB1_4632.
2) D-Erythrose 4-phosphate + D-Fructose 6-phosphate <=> Sedoheptulose 7-phosphate + D-Glyceraldehyde 3-phosphate. Sedoheptulose 7-phosphate + D-Glyceraldehyde 3-phosphate <=> D-Erythrose 4-phosphate + D-Fructose 6-phosphate (R08575, EC 2.2.1.2). Catalysed by transaldolase: CtCNB1_0679.
3) Sedoheptulose 7-phosphate + D-Glyceraldehyde 3-phosphate <=> D-Ribose 5-phosphate + D-Xylulose 5-phosphate (R01641, EC 2.2.1.1). Catalysed by transketolase: CtCNB1_4632.
4) D-Xylulose 5-phosphate <=> D-Ribulose 5-phosphate. D-Ribulose 5-phosphate <=> D-Xylulose 5-phosphate (R01529, EC 5.1.3.1). Catalysed by ribulose-phosphate 3-epimerase: CtCNB1_4472.
5) D-Ribulose 5-phosphate <=> D-Ribose 5-phosphate. D-Ribose 5-phosphate <=> D-Ribulose 5-phosphate (R01056, EC 5.3.1.6). Catalysed by ribose 5-phosphate isomerase A: CtCNB1_2240.

Reaction sequence 31:
1) Pantothenate <=> D-4'-Phosphopantothenate. ATP + Pantothenate <=> ADP + D-4'-Phosphopantothenate (R03018, EC 2.7.1.33). Catalysed by type III pantothenate kinase: CtCNB1_4233.
2) D-4'-Phosphopantothenate <=> (R)-4'-Phosphopantothenoyl-L-cysteine. CTP + D-4'-Phosphopantothenate + L-Cysteine <=> CMP + Diphosphate + (R)-4'-Phosphopantothenoyl-L-cysteine (R04231, EC 6.3.2.5). Catalysed by phosphopantothenoylcysteine decarboxylase / phosphopantothenate---cysteine ligase: CtCNB1_1131.
3) (R)-4'-Phosphopantothenoyl-L-cysteine <=> Pantetheine 4'-phosphate. (R)-4'-Phosphopantothenoyl-L-cysteine <=> Pantetheine 4'-phosphate + CO2 (R03269, EC 4.1.1.36). Catalysed by phosphopantothenoylcysteine decarboxylase / phosphopantothenate---cysteine ligase: CtCNB1_1131.
4) Pantetheine 4'-phosphate <=> Dephospho-CoA. ATP + Pantetheine 4'-phosphate <=> Diphosphate + Dephospho-CoA (R03035, EC 2.7.7.3). Catalysed by pantetheine-phosphate adenylyltransferase: CtCNB1_3899.
5) Dephospho-CoA <=> CoA. ATP + Dephospho-CoA <=> ADP + CoA (R00130, EC 2.7.1.24). Catalysed by dephospho-CoA kinase: CtCNB1_0759.

Reaction sequence 32:
1) Pimeloyl-[acyl-carrier protein] <=> 8-Amino-7-oxononanoate. Pimeloyl-[acyl-carrier protein] + L-Alanine <=> 8-Amino-7-oxononanoate + Acyl-carrier protein + CO2 (R10124, EC 2.3.1.47). Catalysed by 8-amino-7-oxononanoate synthase: CtCNB1_0187.
2) New starting compound: Pimeloyl-CoA <=> 8-Amino-7-oxononanoate. Pimeloyl-CoA + L-Alanine <=> 8-Amino-7-oxononanoate + CoA + CO2 (R03210, EC 2.3.1.47). Catalysed by 8-amino-7-oxononanoate synthase: CtCNB1_0187.
3) 8-Amino-7-oxononanoate <=> 7,8-Diaminononanoate. S-Adenosyl-L-methionine + 8-Amino-7-oxononanoate <=> S-Adenosyl-4-methylthio-2-oxobutanoate + 7,8-Diaminononanoate (R03231, EC 2.6.1.62). Catalysed by adenosylmethionine---8-amino-7-oxononanoate aminotransferase: CtCNB1_0185.
4) 7,8-Diaminononanoate <=> Dethiobiotin. ATP + 7,8-Diaminononanoate + CO2 <=> ADP + Orthophosphate + Dethiobiotin (R03182, EC 6.3.3.3). Catalysed by dethiobiotin synthetase: CtCNB1_0186.
5) Dethiobiotin <=> Biotin. Dethiobiotin + Sulfur donor + 2 S-Adenosyl-L-methionine + 2 e- + 2 H+ <=> Biotin + 2 L-Methionine + 2 5'-Deoxyadenosine (R01078, EC 2.8.1.6). Catalysed by biotin synthase: CtCNB1_0184.

Reaction sequence 33:
1) IMP <=> N6-(1,2-Dicarboxyethyl)-AMP. GTP + IMP + L-Aspartate <=> GDP + Orthophosphate + N6-(1,2-Dicarboxyethyl)-AMP (R01135, EC 6.3.4.4). Catalysed by adenylosuccinate synthase: CtCNB1_3277.
2) N6-(1,2-Dicarboxyethyl)-AMP <=> AMP. N6-(1,2-Dicarboxyethyl)-AMP <=> Fumarate + AMP (R01083, EC 4.3.2.2). Catalysed by adenylosuccinate lyase: CtCNB1_4751.
3) AMP <=> ADP. ATP + AMP <=> 2 ADP (R00127, EC 2.7.4.3). Catalysed by adenylate kinase: CtCNB1_2834.
4) ADP <=> ATP. ATP + NDP <=> ADP + Nucleoside triphosphate (R00331, EC 2.7.4.6). Catalysed by nucleoside-diphosphate kinase: CtCNB1_3292.

Reaction sequence 34:
1) D-Ribulose 5-phosphate <=> D-Arabinose 5-phosphate. D-Arabinose 5-phosphate <=> D-Ribulose 5-phosphate (R01530, EC 5.3.1.13). Catalysed by arabinose-5-phosphate isomerase: CtCNB1_4724.
2) D-Arabinose 5-phosphate <=> 3-Deoxy-D-manno-octulosonate 8-phosphate. 3-Deoxy-D-manno-octulosonate 8-phosphate + Orthophosphate <=> Phosphoenolpyruvate + D-Arabinose 5-phosphate + H2O (R03254, EC 2.5.1.55). Catalysed by 2-dehydro-3-deoxyphosphooctonate aldolase (KDO 8-P synthase): CtCNB1_1129.
3) 3-Deoxy-D-manno-octulosonate 8-phosphate <=> 3-Deoxy-D-manno-octulosonate. 3-Deoxy-D-manno-octulosonate 8-phosphate + H2O <=> 3-Deoxy-D-manno-octulosonate + Orthophosphate (R03350, EC 3.1.3.45). Catalysed by 3-deoxy-D-manno-octulosonate 8-phosphate phosphatase (KDO 8-P phosphatase): CtCNB1_4723.
4) 3-Deoxy-D-manno-octulosonate <=> CMP-3-deoxy-D-manno-octulosonate. CTP + 3-Deoxy-D-manno-octulosonate <=> Diphosphate + CMP-3-deoxy-D-manno-octulosonate (R03351, EC 2.7.7.38). Catalysed by 3-deoxy-manno-octulosonate cytidylyltransferase (CMP-KDO synthetase): CtCNB1_2833.

Reaction sequence 35:
1) Sulfate <=> Adenylyl sulfate. ATP + Sulfate <=> Diphosphate + Adenylyl sulfate (R00529, EC 2.7.7.4). Catalysed by bifunctional enzyme CysN/CysC: CtCNB1_2028; sulfate adenylyltransferase subunit 1: CtCNB1_3174; sulfate adenylyltransferase subunit 2: CtCNB1_2029, CtCNB1_3173.
2) Adenylyl sulfate <=> 3'-Phosphoadenylyl sulfate. ATP + Adenylyl sulfate <=> ADP + 3'-Phosphoadenylyl sulfate (R00509, EC 2.7.1.25). Catalysed by bifunctional enzyme CysN/CysC: CtCNB1_2028.
3) 3'-Phosphoadenylyl sulfate <=> Sulfite. Thioredoxin + 3'-Phosphoadenylyl sulfate <=> Thioredoxin disulfide + Sulfite + Adenosine 3',5'-bisphosphate (R02021, EC 1.8.4.8). Catalysed by phosphoadenosine phosphosulfate reductase: CtCNB1_3172.
4) Sulfite <=> Hydrogen sulfide. Hydrogen sulfide + 3 NADP+ + 3 H2O <=> Sulfite + 3 NADPH + 3 H+ (R00858, EC 1.8.1.2). Catalysed by sulfite reductase (NADPH) flavoprotein alpha-component: CtCNB1_3038; sulfite reductase (NADPH) hemoprotein beta-component: CtCNB1_3170.

Reaction sequence 36:
1) Glycine + Lipoylprotein <=> [Protein]-S8-aminomethyldihydrolipoyllysine + CO2 (R03425, EC 1.4.4.2). Catalysed by glycine cleavage system P protein (glycine dehydrogenase): CtCNB1_2170.
2) [Protein]-S8-aminomethyldihydrolipoyllysine + Tetrahydrofolate <=> Dihydrolipoylprotein + 5,10-Methylenetetrahydrofolate + Ammonia (R04125, EC 2.1.2.10). Catalysed by glycine cleavage system T protein (aminomethyltransferase): CtCNB1_2173.
3) Dihydrolipoylprotein <=> Lipoylprotein. Dihydrolipoylprotein + NAD+ <=> Lipoylprotein + NADH + H+ (R03815, EC 1.8.1.4). Catalysed by dihydrolipoyl dehydrogenase: CtCNB1_2134, CtCNB1_2250.
4) From the substrate of step 2: Glycine + Tetrahydrofolate <=> Ammonia + 5,10-Methylenetetrahydrofolate. Glycine + Tetrahydrofolate + NAD+ <=> 5,10-Methylenetetrahydrofolate + Ammonia + CO2 + NADH + H+ (R01221, EC 1.4.1.27). Catalysed by glycine cleavage system P protein (glycine dehydrogenase): CtCNB1_2170; dihydrolipoyl dehydrogenase: CtCNB1_2134, CtCNB1_2250; glycine cleavage system T protein (aminomethyltransferase): CtCNB1_2173; glycine cleavage system H protein: CtCNB1_2172.

Reaction sequence 37:
1) 3-Methyl-2-oxobutanoic acid + Acetyl-CoA <=> alpha-Isopropylmalate. alpha-Isopropylmalate + CoA <=> Acetyl-CoA + 3-Methyl-2-oxobutanoic acid + H2O (R01213, EC 2.3.3.13). Catalysed by 2-isopropylmalate synthase: CtCNB1_1662, CtCNB1_1663, CtCNB1_2090.
2) alpha-Isopropylmalate => (2R,3S)-3-Isopropylmalate. alpha-Isopropylmalate <=> 2-Isopropylmaleate + H2O (R03968, EC 4.2.1.33). Catalysed by 3-isopropylmalate/(R)-2-methylmalate dehydratase large subunit: CtCNB1_1007; 3-isopropylmalate/(R)-2-methylmalate dehydratase small subunit: CtCNB1_1006. Then: (2R,3S)-3-Isopropylmalate <=> 2-Isopropylmaleate + H2O (R04001, EC 4.2.1.33). Catalysed by 3-isopropylmalate/(R)-2-methylmalate dehydratase large subunit: CtCNB1_1007; 3-isopropylmalate/(R)-2-methylmalate dehydratase small subunit: CtCNB1_1006.
3) (2R,3S)-3-Isopropylmalate <=> 4-Methyl-2-oxopentanoate. (2R,3S)-3-Isopropylmalate + NAD+ <=> (2S)-2-Isopropyl-3-oxosuccinate + NADH + H+ (R04426, EC 1.1.1.85). Catalysed by 3-isopropylmalate dehydrogenase: CtCNB1_1005. Then: 4-Methyl-2-oxopentanoate + CO2 <=> (2S)-2-Isopropyl-3-oxosuccinate (R01652). Non-enzymatic.

Reaction sequence 38 (genes listed for only part of it):
1) Acetyl-CoA <=> Malonyl-CoA. ATP + Acetyl-CoA + HCO3- <=> ADP + Orthophosphate + Malonyl-CoA (R00742, EC 6.4.1.2). Catalysed by acetyl-CoA carboxylase, biotin carboxylase subunit: CtCNB1_4088; acetyl-CoA carboxylase carboxyl transferase subunit alpha: CtCNB1_1204; acetyl-CoA carboxylase carboxyl transferase subunit beta: CtCNB1_0998; acetyl-CoA carboxylase biotin carboxyl carrier protein: CtCNB1_4089; acetyl-CoA/propionyl-CoA/long-chain acyl-CoA carboxylase, biotin carboxylase, biotin carboxyl carrier protein: CtCNB1_0569.
2) Malonyl-CoA <=> Malonyl-[acyl-carrier protein]. Malonyl-CoA + Acyl-carrier protein <=> CoA + Malonyl-[acyl-carrier protein] (R01626, EC 2.3.1.39). Catalysed by [acyl-carrier-protein] S-malonyltransferase: CtCNB1_0971.
3) From the substrate of step 1: Acetyl-CoA <=> Acetyl-[acyl-carrier protein]. Reaction R01624. No gene is listed for this step.
4) Acetyl-[acyl-carrier protein] + Malonyl-[acyl-carrier protein] <=> Acetoacetyl-[acp]. Reaction R04355 (CtCNB1_4240, CtCNB1_0974, CtCNB1_3129), as in step 1 of reaction sequence 1.
- Alternative to steps 3-4: Acetyl-CoA + Malonyl-[acyl-carrier protein] <=> Acetoacetyl-[acp]. Acetyl-CoA + Malonyl-[acyl-carrier protein] <=> Acetoacetyl-[acp] + CoA + CO2 (R10707, EC 2.3.1.180). Catalysed by 3-oxoacyl-[acyl-carrier-protein] synthase III: CtCNB1_0970, CtCNB1_3926.

Reaction sequence 39:
1) D-Glucose 1-phosphate <=> dTDP-glucose. dTTP + D-Glucose 1-phosphate <=> Diphosphate + dTDP-glucose (R02328, EC 2.7.7.24). Catalysed by glucose-1-phosphate thymidylyltransferase: CtCNB1_2760, CtCNB1_4229.
2) dTDP-glucose <=> dTDP-4-oxo-6-deoxy-D-glucose. dTDP-glucose <=> dTDP-4-oxo-6-deoxy-D-glucose + H2O (R06513, EC 4.2.1.46). Catalysed by dTDP-glucose 4,6-dehydratase: CtCNB1_2762, CtCNB1_4232.
3) dTDP-4-oxo-6-deoxy-D-glucose <=> dTDP-4-dehydro-beta-L-rhamnose (R06514, EC 5.1.3.13). Catalysed by dTDP-4-dehydrorhamnose 3,5-epimerase: CtCNB1_2759, CtCNB1_4228.
4) dTDP-4-dehydro-beta-L-rhamnose <=> dTDP-L-rhamnose. dTDP-L-rhamnose + NADP+ <=> dTDP-4-dehydro-beta-L-rhamnose + NADPH + H+ (R02777, EC 1.1.1.133). Catalysed by dTDP-4-dehydrorhamnose reductase: CtCNB1_2761, CtCNB1_4230.

Reaction sequence 40:
1) GMP <=> Guanosine. GMP + H2O <=> Guanosine + Orthophosphate (R01227, EC 3.1.3.5). Catalysed by 5'-nucleotidase: CtCNB1_0615, CtCNB1_3242; 5'/3'-nucleotidase: CtCNB1_3298.
2) Guanosine <=> Guanine. Guanosine + Orthophosphate <=> Guanine + alpha-D-Ribose 1-phosphate (R02147, EC 2.4.2.1). Catalysed by purine-nucleoside/S-methyl-5'-thioadenosine phosphorylase / adenosine deaminase: CtCNB1_2353; purine/pyrimidine-nucleoside phosphorylase: CtCNB1_1400.
3) Guanine <=> Xanthine. Guanine + H2O <=> Xanthine + Ammonia (R01676, EC 3.5.4.3). Catalysed by guanine deaminase: CtCNB1_0864, CtCNB1_3672.
4) Xanthine <=> Urate. Reaction R02103 (CtCNB1_0544, CtCNB1_0545), as in step 7 of reaction sequence 24.

Reaction sequence 41:
1) 1,6-Anhydro-N-acetyl-beta-muramate <=> N-Acetylmuramic acid 6-phosphate. ATP + 1,6-Anhydro-N-acetyl-beta-muramate + H2O <=> ADP + N-Acetylmuramic acid 6-phosphate (R12755, EC 2.7.1.170). Catalysed by anhydro-N-acetylmuramic acid kinase: CtCNB1_0551.
2) N-Acetylmuramic acid 6-phosphate <=> N-Acetylmuramate. N-Acetylmuramic acid 6-phosphate + H2O <=> N-Acetylmuramate + Orthophosphate (R11785, EC 3.1.3.105). Catalysed by N-acetyl-D-muramate 6-phosphate phosphatase: CtCNB1_1434.
3) N-Acetylmuramate <=> N-Acetylmuramic acid alpha-1-phosphate. N-Acetylmuramate + ATP <=> N-Acetylmuramic acid alpha-1-phosphate + ADP (R11024, EC 2.7.1.221). Catalysed by N-acetylmuramate 1-kinase: CtCNB1_4710.
4) N-Acetylmuramic acid alpha-1-phosphate <=> UDP-N-acetylmuramate. N-Acetylmuramic acid alpha-1-phosphate + UTP <=> UDP-N-acetylmuramate + Diphosphate (R11025, EC 2.7.7.99). Catalysed by N-acetyl-alpha-D-muramate 1-phosphate uridylyltransferase: CtCNB1_4631.

Reaction sequence 42:
1) 3-Phospho-D-glycerate <=> 3-Phosphonooxypyruvate. 3-Phospho-D-glycerate + NAD+ <=> 3-Phosphonooxypyruvate + NADH + H+ (R01513, EC 1.1.1.95). Catalysed by D-3-phosphoglycerate dehydrogenase / 2-oxoglutarate reductase: CtCNB1_0270, CtCNB1_2857.
2) 3-Phosphonooxypyruvate <=> O-Phospho-L-serine. O-Phospho-L-serine + 2-Oxoglutarate <=> 3-Phosphonooxypyruvate + L-Glutamate (R04173, EC 2.6.1.52). Catalysed by phosphoserine aminotransferase: CtCNB1_1430.
3) O-Phospho-L-serine <=> L-Serine. O-Phospho-L-serine + H2O <=> L-Serine + Orthophosphate (R00582, EC 3.1.3.3). Catalysed by phosphoserine phosphatase: CtCNB1_1965.

Reaction sequence 43:
1) Chorismate <=> Prephenate (R01715, EC 5.4.99.5). Catalysed by chorismate mutase / prephenate dehydratase: CtCNB1_1429.
2) Prephenate <=> Phenylpyruvate. Prephenate <=> Phenylpyruvate + H2O + CO2 (R01373, EC 4.2.1.51). Catalysed by chorismate mutase / prephenate dehydratase: CtCNB1_1429.
3) Phenylpyruvate <=> L-Phenylalanine. L-Phenylalanine + 2-Oxoglutarate <=> Phenylpyruvate + L-Glutamate (R00694, EC 2.6.1.57, 2.6.1.9). Catalysed by histidinol-phosphate aminotransferase: CtCNB1_0172, CtCNB1_0717, CtCNB1_1851; aromatic-amino-acid transaminase: CtCNB1_2736.

Reaction sequence 44:
1) Chorismate <=> Prephenate. Reaction R01715 (CtCNB1_1429), as in step 1 of reaction sequence 43.
2) Prephenate <=> 3-(4-Hydroxyphenyl)pyruvate. Prephenate + NAD+ <=> 3-(4-Hydroxyphenyl)pyruvate + CO2 + NADH + H+ (R01728, EC 1.3.1.12). Catalysed by prephenate dehydrogenase: CtCNB1_1428.
3) 3-(4-Hydroxyphenyl)pyruvate <=> L-Tyrosine. L-Tyrosine + 2-Oxoglutarate <=> 3-(4-Hydroxyphenyl)pyruvate + L-Glutamate (R00734, EC 2.6.1.57, 2.6.1.9). Catalysed by histidinol-phosphate aminotransferase: CtCNB1_0172, CtCNB1_0717, CtCNB1_1851; aromatic-amino-acid transaminase: CtCNB1_2736.

Reaction sequence 45:
1) L-Glutamate <=> L-Glutamyl 5-phosphate. ATP + L-Glutamate <=> ADP + L-Glutamyl 5-phosphate (R00239, EC 2.7.2.11). Catalysed by glutamate 5-kinase: CtCNB1_0767.
2) L-Glutamyl 5-phosphate <=> L-Glutamate 5-semialdehyde. L-Glutamate 5-semialdehyde + Orthophosphate + NADP+ <=> L-Glutamyl 5-phosphate + NADPH + H+ (R03313, EC 1.2.1.41). Catalysed by glutamate-5-semialdehyde dehydrogenase: CtCNB1_4562.
3) L-Glutamate 5-semialdehyde <=> (S)-1-Pyrroline-5-carboxylate. L-Glutamate 5-semialdehyde <=> (S)-1-Pyrroline-5-carboxylate + H2O (R03314). Non-enzymatic.
4) (S)-1-Pyrroline-5-carboxylate <=> L-Proline. L-Proline + NADP+ <=> (S)-1-Pyrroline-5-carboxylate + NADPH + H+ (R01251, EC 1.5.1.2). Catalysed by pyrroline-5-carboxylate reductase: CtCNB1_4451.

Reaction sequence 46:
1) Nitrate <=> Nitrite. Nitrite + Acceptor + H2O <=> Nitrate + Reduced acceptor (R00798, EC 1.7.99.-). Catalysed by assimilatory nitrate reductase catalytic subunit: CtCNB1_0591; nitrate reductase (cytochrome): CtCNB1_2018; nitrate reductase (cytochrome), electron transfer subunit: CtCNB1_2017.
2) Nitrite <=> Ammonia. Ammonia + 3 NAD+ + 2 H2O <=> Nitrite + 3 NADH + 3 H+ (R00787, EC 1.7.1.4). Catalysed by nitrite reductase [NAD(P)H] small subunit: CtCNB1_0590; nitrite reductase [NAD(P)H] large subunit: CtCNB1_0589. Alternatively: Ammonia + 3 NADP+ + 2 H2O <=> Nitrite + 3 NADPH + 3 H+ (R00789, EC 1.7.1.4). Catalysed by nitrite reductase [NAD(P)H] small subunit: CtCNB1_0590; nitrite reductase [NAD(P)H] large subunit: CtCNB1_0589.

Reaction sequence 47:
1) Phthalate <=> cis-4,5-Dihydroxycyclohexa-1(6),2-diene-1,2-dicarboxylate. Phthalate + Oxygen + NADH + H+ <=> cis-4,5-Dihydroxycyclohexa-1(6),2-diene-1,2-dicarboxylate + NAD+ (R03630, EC 1.14.12.7). Catalysed by phthalate 4,5-dioxygenase: CtCNB1_1488; phthalate 4,5-dioxygenase reductase component: CtCNB1_1483.
2) cis-4,5-Dihydroxycyclohexa-1(6),2-diene-1,2-dicarboxylate <=> 4,5-Dihydroxyphthalate. cis-4,5-Dihydroxycyclohexa-1(6),2-diene-1,2-dicarboxylate + NAD+ <=> 4,5-Dihydroxyphthalate + NADH + H+ (R05275, EC 1.3.1.64). Catalysed by phthalate 4,5-cis-dihydrodiol dehydrogenase: CtCNB1_1487.
3) 4,5-Dihydroxyphthalate <=> 3,4-Dihydroxybenzoate. 4,5-Dihydroxyphthalate <=> 3,4-Dihydroxybenzoate + CO2 (R01635, EC 4.1.1.55). Catalysed by 4,5-dihydroxyphthalate decarboxylase: CtCNB1_1485.

Reaction sequence 48:
1) Phosphatidate <=> CDP-diacylglycerol. CTP + Phosphatidate <=> Diphosphate + CDP-diacylglycerol (R01799, EC 2.7.7.41). Catalysed by phosphatidate cytidylyltransferase: CtCNB1_3227.
2) CDP-diacylglycerol <=> Phosphatidylserine. CDP-diacylglycerol + L-Serine <=> CMP + Phosphatidylserine (R01800, EC 2.7.8.8). Catalysed by CDP-diacylglycerol---serine O-phosphatidyltransferase: CtCNB1_1661.
3) Phosphatidylserine <=> Phosphatidylethanolamine. Phosphatidylserine <=> Phosphatidylethanolamine + CO2 (R02055, EC 4.1.1.65). Catalysed by phosphatidylserine decarboxylase: CtCNB1_1687.

Reaction sequence 49:
1) Carbamoyl phosphate + L-Ornithine <=> L-Citrulline. Carbamoyl phosphate + L-Ornithine <=> Orthophosphate + L-Citrulline (R01398, EC 2.1.3.3). Catalysed by ornithine carbamoyltransferase: CtCNB1_3640.
2) L-Citrulline + L-Aspartate <=> N-(L-Arginino)succinate. ATP + L-Citrulline + L-Aspartate <=> AMP + Diphosphate + N-(L-Arginino)succinate (R01954, EC 6.3.4.5). Catalysed by argininosuccinate synthase: CtCNB1_1399.
3) N-(L-Arginino)succinate <=> L-Arginine + Fumarate. N-(L-Arginino)succinate <=> Fumarate + L-Arginine (R01086, EC 4.3.2.1). Catalysed by argininosuccinate lyase: CtCNB1_0929.

Reaction sequence 50 (genes listed for only part of it):
1) Putrescine <=> N-Acetylputrescine. Reaction R01156. No gene is listed for this step.
2) N-Acetylputrescine <=> N4-Acetylaminobutanal. N-Acetylputrescine + H2O + Oxygen <=> N4-Acetylaminobutanal + Ammonia + Hydrogen peroxide (R04025, EC 1.4.3.4). Catalysed by monoamine oxidase: CtCNB1_4355.
3) N4-Acetylaminobutanal <=> 4-Acetamidobutanoate. N4-Acetylaminobutanal + NAD+ + H2O <=> 4-Acetamidobutanoate + NADH + H+ (R05050, EC 1.2.1.3). Catalysed by aldehyde dehydrogenase (NAD+): CtCNB1_0198.
4) 4-Acetamidobutanoate <=> 4-Aminobutanoate. Reaction R01987. No gene is listed for this step.

Reaction sequence 51:
1) L-Glutamate <=> gamma-L-Glutamyl-L-cysteine. ATP + L-Glutamate + L-Cysteine <=> ADP + Orthophosphate + gamma-L-Glutamyl-L-cysteine (R00894, EC 6.3.2.2). Catalysed by glutamate---cysteine ligase: CtCNB1_3330, CtCNB1_4559; glutamate---cysteine ligase / carboxylate-amine ligase: CtCNB1_2263.
2) gamma-L-Glutamyl-L-cysteine <=> Glutathione. ATP + gamma-L-Glutamyl-L-cysteine + Glycine <=> ADP + Orthophosphate + Glutathione (R00497, EC 6.3.2.3). Catalysed by glutathione synthase: CtCNB1_4556.

Reaction sequence 52:
1) Benzene <=> Phenol. Benzene + Oxygen + NADH + H+ <=> Phenol + NAD+ + H2O (R10042, EC 1.14.13.244). Catalysed by phenol/toluene 2-monooxygenase (NADH) P3/A3: CtCNB1_3159; phenol/toluene 2-monooxygenase (NADH) P1/A1: CtCNB1_3161; phenol/toluene 2-monooxygenase (NADH) P2/A2: CtCNB1_3160; phenol/toluene 2-monooxygenase (NADH) P4/A4: CtCNB1_3158; phenol/toluene 2-monooxygenase (NADH) P5/A5: CtCNB1_3157; phenol/toluene 2-monooxygenase (NADH) P0/A0: CtCNB1_3162.
2) Phenol <=> Catechol. Phenol + Oxygen + NADH + H+ <=> Catechol + NAD+ + H2O (R10043, EC 1.14.13.244). Catalysed by phenol/toluene 2-monooxygenase (NADH) P3/A3: CtCNB1_3159; phenol/toluene 2-monooxygenase (NADH) P1/A1: CtCNB1_3161; phenol/toluene 2-monooxygenase (NADH) P2/A2: CtCNB1_3160; phenol/toluene 2-monooxygenase (NADH) P4/A4: CtCNB1_3158; phenol/toluene 2-monooxygenase (NADH) P5/A5: CtCNB1_3157; phenol/toluene 2-monooxygenase (NADH) P0/A0: CtCNB1_3162.

Reaction sequence 53:
1) Terephthalate <=> (3S,4R)-3,4-Dihydroxycyclohexa-1,5-diene-1,4-dicarboxylate. Terephthalate + Oxygen + NADH + H+ <=> (3S,4R)-3,4-Dihydroxycyclohexa-1,5-diene-1,4-dicarboxylate + NAD+ (R05148, EC 1.14.12.15). Catalysed by terephthalate 1,2-dioxygenase oxygenase component alpha subunit: CtCNB1_1493; terephthalate 1,2-dioxygenase oxygenase component beta subunit: CtCNB1_1494; terephthalate 1,2-dioxygenase reductase component: CtCNB1_1496.
2) (3S,4R)-3,4-Dihydroxycyclohexa-1,5-diene-1,4-dicarboxylate <=> 3,4-Dihydroxybenzoate. (3S,4R)-3,4-Dihydroxycyclohexa-1,5-diene-1,4-dicarboxylate + NAD+ <=> 3,4-Dihydroxybenzoate + CO2 + NADH + H+ (R01633, EC 1.3.1.53). Catalysed by 1,2-dihydroxy-3,5-cyclohexadiene-1,4-dicarboxylate dehydrogenase: CtCNB1_1495.

Reaction sequence 54:
1) Acetyl-CoA <=> Acetyl phosphate. Acetyl-CoA + Orthophosphate <=> CoA + Acetyl phosphate (R00230, EC 2.3.1.8). Catalysed by phosphate acetyltransferase: CtCNB1_3189.
2) Acetyl phosphate <=> Acetate. ATP + Acetate <=> ADP + Acetyl phosphate (R00315, EC 2.7.2.1). Catalysed by acetate kinase: CtCNB1_3188.

Reaction sequence 55 (genes listed for only part of it):
1) Octanoyl-[acp] <=> [Lipoyl-carrier protein E2]-N6-octanoyl-L-lysine. Reaction R12427. No gene is listed for this step.
2) [Lipoyl-carrier protein E2]-N6-octanoyl-L-lysine <=> Enzyme N6-(dihydrolipoyl)lysine. [Lipoyl-carrier protein E2]-N6-octanoyl-L-lysine + [Fe-S] cluster scaffold protein carrying a [4Fe-4S]2+ cluster + 2 S-Adenosyl-L-methionine + 2 Reduced [2Fe-2S] ferredoxin + 8 H+ <=> Enzyme N6-(dihydrolipoyl)lysine + [Fe-S] cluster scaffold protein + 2 Hydrogen sulfide + 4 Fe2+ + 2 L-Methionine + 2 5'-Deoxyadenosine + 2 Oxidized [2Fe-2S] ferredoxin (R12423, EC 2.8.1.8). Catalysed by lipoyl synthase: CtCNB1_0326.
3) From the substrate of step 1: Octanoyl-[acp] <=> [Glycine cleavage system H]-N6-octanoyl-L-lysine. Reaction R12428. No gene is listed for this step.
4) [Glycine cleavage system H]-N6-octanoyl-L-lysine <=> Dihydrolipoylprotein. [Glycine cleavage system H]-N6-octanoyl-L-lysine + [Fe-S] cluster scaffold protein carrying a [4Fe-4S]2+ cluster + 2 S-Adenosyl-L-methionine + 2 Reduced [2Fe-2S] ferredoxin + 8 H+ <=> Dihydrolipoylprotein + [Fe-S] cluster scaffold protein + 2 Hydrogen sulfide + 4 Fe2+ + 2 L-Methionine + 2 5'-Deoxyadenosine + 2 Oxidized [2Fe-2S] ferredoxin (R12424, EC 2.8.1.8). Catalysed by lipoyl synthase: CtCNB1_0326.

Reaction sequence 56:
1) UDP-glucose <=> UDP-glucuronate. UDP-glucose + H2O + 2 NAD+ <=> UDP-glucuronate + 2 NADH + 2 H+ (R00286, EC 1.1.1.22). Catalysed by UDPglucose 6-dehydrogenase: CtCNB1_0107, CtCNB1_2758.
2) UDP-glucuronate <=> UDP-D-galacturonate (R01385, EC 5.1.3.6). Catalysed by UDP-glucuronate 4-epimerase: CtCNB1_0108.

Reaction sequence 57:
1) Uroporphyrinogen III <=> Precorrin 2. Reaction R03194 (CtCNB1_0592, CtCNB1_3457, CtCNB1_3534), as in step 1 of reaction sequence 9.

Name of this pathway: Metabolic pathways - Comamonas thiooxydans
KEGG pathway ctt01100
